bin_10_operams (gzampieri/coco_paper): Transport, extracellular
Organism: an organism or community that the file does not name
19 reactions and 12 genes.
The model file names no subsystems; reactions are grouped by the subsystem or pathway that their identifiers have in BiGG, VMH, KEGG or MetaCyc, so a group may be only a fragment of its pathway.

1. Acetaldehyde reversible transport (ACALDt)
   Acetaldehyde [extracellular space] <-> Acetaldehyde [cytosol]
   Genes: none (spontaneous)

2. 2 oxoglutarate reversible transport via symport (AKGt2r)
   2-Oxoglutarate [extracellular space] + H+ [extracellular space] <-> 2-Oxoglutarate [cytosol] + H+ [cytosol]
   Genes: bin_10_operams__9_9

3. L arganine reversible transport via proton symport (ARGt2r)
   L-Arginine [extracellular space] + H+ [extracellular space] -> L-Arginine [cytosol] + H+ [cytosol]
   Genes: bin_10_operams__1_339

4. Benzoate transport (diffusion) (BZt)
   Benzoate [extracellular space] <-> Benzoate [cytosol]
   Genes: none (spontaneous)

5. Lysine/Cadaverine antiporter (CADVt)
   1,5-Diaminopentane [cytosol] + H+ [extracellular space] + L-Lysine [extracellular space] -> H+ [cytosol] + L-Lysine [cytosol] + 1,5-Diaminopentane [extracellular space]

6. CO2 transporter via diffusion (CO2t)
   CO2 [extracellular space] <-> CO2 [cytosol]
   Genes: none (spontaneous)

7. Deoxyribose transport via ABC system (DRIBabc)
   ATP [cytosol] + H2O [cytosol] + Deoxyribose [extracellular space] -> ADP [cytosol] + H+ [cytosol] + Phosphate [cytosol] + Deoxyribose [cytosol]
   Genes: bin_10_operams__13_67

8. Ethanolamine transport via diffusion  extracellular (ETHAt)
   Ethanolamine [extracellular space] <-> Ethanolamine [cytosol]

9. H2O transport via diffusion (H2Ot)
   H2O [extracellular space] <-> H2O [cytosol]
   Genes: none (spontaneous)

10. H2St
   Hydrogen sulfide [extracellular space] <-> Hydrogen sulfide [cytosol]
   Genes: none (spontaneous)

11. Potassium reversible transport  via proton symport (Kt2r)
   H+ [extracellular space] + Potassium [extracellular space] -> H+ [cytosol] + Potassium [cytosol]
   Genes: bin_10_operams__2_296 or (bin_10_operams__2_296 and bin_10_operams__3_243)

12. Sodium proton antiporter  HNA is 11 (NAt3_1)
   Sodium [cytosol] + H+ [extracellular space] -> H+ [cytosol] + Sodium [extracellular space]
   Genes: bin_10_operams__7_104

13. Ammonia reversible transport (NH4t)
   Ammonium [extracellular space] <-> Ammonium [cytosol]
   Genes: bin_10_operams__13_56 (can also be spontaneous)

14. O2 transport  diffusion (O2t)
   O2 [extracellular space] <-> O2 [cytosol]
   Genes: none (spontaneous)

15. Phosphate reversible transport via symport (PIt2r)
   H+ [extracellular space] + Phosphate [extracellular space] <-> H+ [cytosol] + Phosphate [cytosol]
   Genes: bin_10_operams__11_49 or bin_10_operams__16_16

16. Pantothenate reversible transport via proton symport (PNTOt2)
   H+ [extracellular space] + (R)-Pantothenate [extracellular space] <-> H+ [cytosol] + (R)-Pantothenate [cytosol]
   Genes: bin_10_operams__5_161

17. Spermidine transport out via proton antiport (SPMDt3)
   Spermidine [cytosol] + H+ [extracellular space] -> H+ [cytosol] + Spermidine [extracellular space]
   Genes: bin_10_operams__5_49

18. Succinate transport via proton symport (SUCCt2r)
   H+ [extracellular space] + Succinate [extracellular space] <-> H+ [cytosol] + Succinate [cytosol]
   Genes: bin_10_operams__4_60

19. Urea transport via facilitate diffusion (UREAt)
   Urea [extracellular space] <-> Urea [cytosol]

Genes: bin_10_operams__9_9, bin_10_operams__1_339, bin_10_operams__13_67, bin_10_operams__2_296, bin_10_operams__3_243, bin_10_operams__7_104, bin_10_operams__13_56, bin_10_operams__11_49, bin_10_operams__16_16, bin_10_operams__5_161, bin_10_operams__5_49, bin_10_operams__4_60